AGORA2 Staphylococcus aureus A9635: Vitamin B2 metabolism
Organism: Staphylococcus aureus A9635
14 reactions and 12 genes.

1. 3,4-Dihydroxy-2-butanone-4-phosphate synthase (DB4PS), EC 4.1.99.12
   D-ribulose 5-phosphate(2-) -> 3,4-dihydroxy-2-butanone 4-phosphate + Formate + proton  (cytosol)
   Genes: 553583.3.1704_6.peg
   MetaNetX MNXR26412

2. riboflavin synthase (RBFSa), EC 2.5.1.9
   4-(1-D-Ribitylamino)-5-aminouracil + 3,4-dihydroxy-2-butanone 4-phosphate -> 6,7-Dimethyl-8-(1-D-ribityl)lumazine + 2 Water + hydrogenphosphate  (cytosol)
   Genes: 553583.3.1703_8.peg
   MetaNetX MNXR82301

3. riboflavin synthase (RBFSb), EC 2.5.1.9
   2 6,7-Dimethyl-8-(1-D-ribityl)lumazine -> 4-(1-D-Ribitylamino)-5-aminouracil + Riboflavin  (cytosol)
   Genes: 553583.3.1705_10.peg
   MetaNetX MNXR84099

4. Riboflavin Kinase (RBFK), EC 2.7.1.26
   ATP + Riboflavin -> ADP + FMN + proton  (cytosol)
   Genes: 553583.3.1404_19_17.peg
   KEGG R00549; MetaNetX MNXR103429

5. FMN Adenylyltransferase (FMNAT), EC 2.7.7.2
   ATP + FMN + proton -> Flavin adenine dinucleotide oxidized + Diphosphate  (cytosol)
   Genes: 553583.3.1404_19_17.peg
   Rhea 17240; KEGG R00161; MetaNetX MNXR95501

6. FMN reductase (FMNRx), EC 1.5.1.29
   FMN + proton + Nicotinamide adenine dinucleotide - reduced -> Reduced FMN + Nicotinamide adenine dinucleotide  (cytosol)
   Genes: SALG_RS16630
   MetaNetX MNXR69003

7. diaminohydroxyphosphoribosylaminopryrimidine deaminase (25drapp) (DHPPDA2), EC 3.5.4.26
   2,5-Diamino-6-(ribosylamino)-4-(3H)-pyrimidinone 5-phosphate + Water + proton -> 5-Amino-6-(5-phosphoribosylamino)uracil + Ammonium  (cytosol)
   Genes: 553583.3.1706_2_5.peg

8. 5-amino-6-(5-phosphoribosylamino)uracil reductase (APRAUR), EC 1.1.1.193
   5-Amino-6-(5-phosphoribosylamino)uracil + proton + Nicotinamide adenine dinucleotide phosphate - reduced -> 5-Amino-6-(5-phosphoribitylamino)uracil + Nicotinamide adenine dinucleotide phosphate  (cytosol)
   Genes: 553583.3.1706_2_5.peg
   MetaNetX MNXR745

9. pyrimidine phosphatase (PMDPHT), EC 3.1.3.-
   5-Amino-6-(5-phosphoribitylamino)uracil + Water -> 4-(1-D-Ribitylamino)-5-aminouracil + hydrogenphosphate  (cytosol)
   MetaNetX MNXR4352

10. Ferroxidase (FERO), EC 1.16.3.1
   4 Fe2+ + 4 proton + O2 -> 4 Fe3+ + 2 Water  (cytosol)
   Genes: SALG_RS07445
   MetaNetX MNXR2250

11. GTP cyclohydrolase II (GTPCII), EC 3.5.4.25
   GTP + 3 Water -> 2,5-Diamino-6-hydroxy-4-(5-phosphoribosylamino)-pyrimidine + Formate + 2 proton + Diphosphate  (cytosol)
   Genes: 553583.3.1704_6.peg
   MetaNetX MNXR2835

12. diaminohydroxyphosphoribosylaminopyrimidine deaminase (DHPPDA), EC 3.5.4.26
   2,5-Diamino-6-hydroxy-4-(5-phosphoribosylamino)-pyrimidine + Water + proton -> 5-Amino-6-(5-phosphoribosylamino)uracil + Ammonium  (cytosol)
   Genes: SALG_RS14460 and SALG_RS14460
   MetaNetX MNXR82287

13. GTP diphosphokinase (GTPDPK), EC 2.7.6.5
   ATP + GTP -> AMP + Guanosine 3-diphosphate 5-triphosphate + proton  (cytosol)
   Genes: SALG_RS13765 or (SALG_RS18395 or SALG_RS10955)
   MetaNetX MNXR69192

14. 5-Nucleotidase (dTMP) (NTD5_a), EC 3.1.3.35, 3.1.3.5, 3.1.3.89
   Water + NMN -> hydrogenphosphate + N-Ribosylnicotinamide  (cytosol)
   Genes: SALG_RS09410
   MetaNetX MNXR15016